D-Glutamine and D-glutamate metabolism in Oscillibacter sp. CAG:155 (metagenomic species pangenome msp_0391)
Subsystem of Gut microbiome atlas model msp_0391, a genome-scale metabolic model of Oscillibacter sp. CAG:155 (metagenomic species pangenome msp_0391). It holds 3 reactions.
The model file names no subsystems; reactions are grouped by the subsystem or pathway that their identifiers have in BiGG, VMH, KEGG or MetaCyc, so a group may be only a fragment of its pathway.

reaction | equation | compartment | EC | gene rule | PMID
rxn00193: L-Glutamate racemase | L-Glutamate <=> D-Glutamate | cytosol | 5.1.1.3 | - | -
rxn02008: UDP-N-acetylmuramoyl-L-alanine:D-glutamate ligase(ADP-forming) | ATP + D-Glutamate + UDP-N-acetylmuramoyl-L-alanine => ADP + Phosphate + H+ + UDP-N-acetylmuramoyl-L-alanyl-D-glutamate | cytosol | 6.3.2.9 | - | -
rxn02286: UDP-N-acetylmuramate:L-alanine ligase (ADP-forming) | ATP + L-Alanine + UDP-MurNAc => ADP + Phosphate + H+ + UDP-N-acetylmuramoyl-L-alanine | cytosol | 6.3.2.8 | - | -